AGORA2 Staphylococcus aureus M1563: genome-scale metabolic model of Staphylococcus aureus M1563 (version 2.01)
AGORA2 reconstructs the metabolism of human-associated microbes: drafts from KBase/ModelSEED refined with the DEMETER pipeline (Heinken et al. 2023, PMID 36658342).

The model has 1388 reactions, 1160 metabolites and 822 genes. Metabolites by compartment: cytosol 1001, extracellular space 159.

Subsystems (reactions, genes):
- Transport, extracellular: 180, 144
- Exchange/demand reaction: 176, 111
- Glycerophospholipid metabolism: 160, 22
- Fatty acid synthesis: 124, 11
- Cell wall biosynthesis: 74, 32
- Nucleotide interconversion: 67, 30
- Valine, leucine, and isoleucine metabolism: 33, 26
- Glycolysis/gluconeogenesis: 33, 33
- Ubiquinone and other terpenoid-quinone biosynthesis: 24, 12
- Arginine and proline metabolism: 24, 25
- Folate metabolism: 24, 18
- Pyrimidine synthesis: 23, 14
- Pyruvate metabolism: 22, 26
- Glycine, serine, alanine, and threonine metabolism: 22, 23
- Citric acid cycle: 21, 21
- Pentose phosphate pathway: 20, 20
- Methionine and cysteine metabolism: 19, 20
- Peptide metabolism: 18, 3
- Histidine metabolism: 17, 16
- Vitamin B2 metabolism: 14, 13
- Aminosugar metabolism: 13, 16
- Reactions with no subsystem: 13, 19
- Thiamine metabolism: 12, 9
- Vitamin B12 metabolism: 11, 3
- CoA synthesis: 11, 10
- Purine synthesis: 11, 12
- Phenylalanine metabolism: 11, 11
- Purine catabolism: 10, 9
- Heme synthesis: 10, 10
- Pyrimidine catabolism: 10, 4
- NAD metabolism: 10, 8
- Galactose metabolism: 9, 6
- Tryptophan metabolism: 9, 14
- Fatty acid oxidation: 9, 8
- Lysine metabolism: 8, 8
- Alanine and aspartate metabolism: 8, 8
- Terpenoid backbone biosynthesis: 8, 5
- Glutamate metabolism: 7, 8
- Glyoxylate and dicarboxylate metabolism: 7, 9
- Glutathione metabolism: 6, 4
- Urea cycle: 6, 7
- Cholesterol metabolism: 6, 5
- Fructose and mannose metabolism: 6, 6
- Propanoate metabolism: 5, 7
- Butanoate metabolism: 5, 5
- Squalene and cholesterol synthesis: 5, 5
- Starch and sucrose metabolism: 5, 3
- Unassigned: 5, 4
- Beta-alanine metabolism: 4, 3
- Drug metabolism: 4, 3
- Nucleotide salvage pathway: 4, 4
- Biotin metabolism: 4, 5
- Vitamin B6 metabolism: 3, 4
- Pentose and glucuronate interconversions: 3, 3
- Tetrahydrobiopterin metabolism: 3, 2
- Naphthalene degradation: 3, 1
- Inositol phosphate metabolism: 3, 1
- Tyrosine metabolism: 3, 4
- ROS detoxification: 3, 8
- Polycyclic aromatic hydrocarbon degradation: 2, 1
- Aminobenzoate degradation: 2, 2
- Methane metabolism: 2, 2
- Oxidative phosphorylation: 2, 5
- tRNA Charging: 2, 2
- Nitrogen metabolism: 2, 1
- Sulfur metabolism: 2, 4
- Benzoate degradation: 1, 1
- Miscellaneous: 1, 0
- Selenoamino acid metabolism: 1, 1
- Biosynthesis of siderophore group nonribosomal peptides: 1, 1
- Lipoate metabolism: 1, 2
- Others: 1, 1